Cardiolipin Biosynthesis CL(i-12:0/i-16:0/a-21:0/i-24:0)[rac] (SMP0442582)

Organism: Homo sapiens
Category: Metabolite Pathway / Metabolic

Summary
Cardiolipin (CL) is an important component of the inner mitochondrial membrane where it constitutes about 20% of the total lipid composition. It is essential for the optimal function of numerous enzymes that are involved in mitochondrial energy metabolism (Wikipedia). Cardiolipin biosynthesis occurs mainly in the mitochondria, but there also exists an alternative synthesis route for CDP-diacylglycerol that takes place in the endoplasmic reticulum. This second route may supplement this pathway. All membrane-localized enzymes are coloured dark green in the image. First, dihydroxyacetone phosphate (or glycerone phosphate) from glycolysis is used by the cytosolic enzyme glycerol-3-phosphate dehydrogenase [NAD(+)] to synthesize sn-glycerol 3-phosphate. Second, the mitochondrial outer membrane enzyme glycerol-3-phosphate acyltransferase esterifies an acyl-group to the sn-1 position of sn-glycerol 3-phosphate to form 1-acyl-sn-glycerol 3-phosphate (lysophosphatidic acid or LPA). Third, the enzyme 1-acyl-sn-glycerol-3-phosphate acyltransferase converts LPA into phosphatidic acid (PA or 1,2-diacyl-sn-glycerol 3-phosphate) by esterifying an acyl-group to the sn-2 position of the glycerol backbone. PA is then transferred to the inner mitochondrial membrane to continue cardiolipin synthesis. Fourth, magnesium-dependent phosphatidate cytidylyltransferase catalyzes the conversion of PA into CDP-diacylglycerol. Fifth, CDP-diacylglycerol--glycerol-3-phosphate 3-phosphatidyltransferase synthesizes phosphatidylglycerophosphate (PGP). Sixth, phosphatidylglycerophosphatase and protein-tyrosine phosphatase dephosphorylates PGP to form phosphatidylglycerol (PG). Last, cardiolipin synthase catalyzes the synthesis of cardiolipin by transferring a phosphatidyl group from a second CDP-diacylglycerol to PG. It requires a divalent metal cation cofactor.

References
PMID 16678169, PMID 21173190, PMID 22409430, PMID 18238778, PMID 16460752, PMID 24549054, PMID 7772607, PMID 14702039, PMID 17974005